HB (cumbof/muODE): pyruvate fermentation to butanol I
Organism: an organism or community that the file does not name
51 reactions and 9 genes.

1. Ethanol:NADP+ oxidoreductase (rxn00536_c0), EC 1.1.1.2
   NADP + Ethanol <-> H+ + NADPH + Acetaldehyde  (cytosol)
   Genes: DS996846_1_111

2. Succinyl-CoA:acetyl-CoA C-acyltransferase (rxn00598_c0), EC 2.3.1.16, 2.3.1.9
   CoA + 3-Oxoadipyl-CoA -> Acetyl-CoA + Succinyl-CoA  (cytosol)
   Genes: DS996842_1_126 or DS996842_1_127

3. Acetyl-CoA:acetyl-CoA C-acetyltransferase (rxn00178_c0), EC 2.3.1.16, 2.3.1.9
   2 Acetyl-CoA <-> CoA + Acetoacetyl-CoA  (cytosol)
   Genes: DS996842_1_126 or DS996842_1_127

4. (S)-3-Hydroxybutanoyl-CoA:NAD+ oxidoreductase (rxn01451_c0), EC 1.1.1.35
   NAD + (S)-3-Hydroxybutyryl-CoA <-> H+ + NADH + Acetoacetyl-CoA  (cytosol)
   Genes: DS996842_1_131

5. acetyl-CoA:propanoyl-CoA 2-C-acetyltransferase (rxn00676_c0), EC 2.3.1.16, 2.3.1.9
   Acetyl-CoA + Propionyl-CoA <-> CoA + 2-Methylacetoacetyl-CoA  (cytosol)
   Genes: DS996842_1_126 or DS996842_1_127

6. butanoyl-CoA:acetyl-CoA C-butanoyltransferase (rxn00874_c0), EC 2.3.1.16, 2.3.1.9
   Acetyl-CoA + Butyryl-CoA <-> CoA + 3-Oxohexanoyl-CoA  (cytosol)
   Genes: DS996842_1_126 or DS996842_1_127

7. (S)-Hydroxyhexanoyl-CoA:NAD+ oxidoreductase (rxn03249_c0), EC 1.1.1.35
   NAD + (S)-Hydroxyhexanoyl-CoA <-> H+ + NADH + 3-Oxohexanoyl-CoA  (cytosol)
   Genes: DS996842_1_131

8. Octanoyl-CoA:acetyl-CoA C-acyltransferase (rxn02680_c0), EC 2.3.1.16, 2.3.1.9
   Acetyl-CoA + Octanoyl-CoA <-> CoA + 3-Oxodecanoyl-CoA  (cytosol)
   Genes: DS996842_1_126 or DS996842_1_127

9. (S)-Hydroxydecanoyl-CoA:NAD+ oxidoreductase (rxn03244_c0), EC 1.1.1.35
   NAD + (S)-Hydroxydecanoyl-CoA <-> H+ + NADH + 3-Oxodecanoyl-CoA  (cytosol)
   Genes: DS996842_1_131

10. myristoyl-CoA:acetylCoA C-myristoyltransferase (rxn02804_c0), EC 2.3.1.16, 2.3.1.9
   Acetyl-CoA + Myristoyl-CoA <-> CoA + 3-Oxopalmitoyl-CoA  (cytosol)
   Genes: DS996842_1_126 or DS996842_1_127

11. (S)-3-Hydroxyhexadecanoyl-CoA:NAD+ oxidoreductase (rxn03239_c0), EC 1.1.1.35
   NAD + (S)-3-Hydroxyhexadecanoyl-CoA <-> H+ + NADH + 3-Oxopalmitoyl-CoA  (cytosol)
   Genes: DS996842_1_131

12. Decanoyl-CoA:acetyl-CoA C-acyltransferase (rxn03243_c0), EC 2.3.1.16, 2.3.1.9
   Acetyl-CoA + Decanoyl-CoA <-> CoA + 3-Oxododecanoyl-CoA  (cytosol)
   Genes: DS996842_1_126 or DS996842_1_127

13. (S)-3-Hydroxydodecanoyl-CoA:NAD+ oxidoreductase (rxn03242_c0), EC 1.1.1.35
   NAD + (S)-3-Hydroxydodecanoyl-CoA <-> H+ + NADH + 3-Oxododecanoyl-CoA  (cytosol)
   Genes: DS996842_1_131

14. Hexanoyl-CoA:acetyl-CoA C-acyltransferase (rxn03248_c0), EC 2.3.1.16, 2.3.1.9
   Acetyl-CoA + Hexanoyl-CoA <-> CoA + 3-Oxooctanoyl-CoA  (cytosol)
   Genes: DS996842_1_126 or DS996842_1_127

15. (S)-Hydroxyoctanoyl-CoA:NAD+ oxidoreductase (rxn03246_c0), EC 1.1.1.35
   NAD + (S)-Hydroxyoctanoyl-CoA <-> H+ + NADH + 3-Oxooctanoyl-CoA  (cytosol)
   Genes: DS996842_1_131

16. rxn03796 (rxn03796_c0), EC 2.3.1.16, 2.3.1.9
   CoA + Benzoyl acetyl-CoA <-> H+ + Acetyl-CoA + Benzoyl-CoA  (cytosol)
   Genes: DS996842_1_126 or DS996842_1_127

17. Acyl-CoA:acetyl-CoA C-acyltransferase (rxn05831_c0), EC 2.3.1.16, 2.3.1.9
   Acetyl-CoA + Acyl-CoA <-> CoA + 3-Oxoacyl-CoA  (cytosol)
   Genes: DS996842_1_126 or DS996842_1_127

18. (3S)-3-Hydroxyacyl-CoA:NAD+ oxidoreductase (rxn06037_c0), EC 1.1.1.35
   NAD + (S)-3-Hydroxyacyl-CoA <-> H+ + NADH + 3-Oxoacyl-CoA  (cytosol)
   Genes: DS996842_1_131

19. pyruvate ferredoxin oxidoreductase (rxn05938_c0), EC 1.2.7.1
   H+ + CO2 + Acetyl-CoA + 2 Reducedferredoxin <-> Pyruvate + CoA + 2 Oxidizedferredoxin  (cytosol)

20. Butyryl-CoA dehydrogenase (Etf complex) (rxn90001_c0), EC 1.3.1.109
   2 NADH + Crotonyl-CoA + 2 Oxidizedferredoxin -> 2 NAD + Butyryl-CoA + 2 Reducedferredoxin  (cytosol)
   Genes: DS996842_1_129 or DS996842_1_130

21. Lauroyl-CoA:acetyl-CoA C-acyltransferase (rxn06510_c0), EC 2.3.1.16, 2.3.1.9
   Acetyl-CoA + Lauroyl-CoA <-> CoA + 3-Oxotetradecanoyl-CoA  (cytosol)
   Genes: DS996842_1_126 or DS996842_1_127

22. (S)-3-Hydroxytetradecanoyl-CoA:NAD+ oxidoreductase (rxn06777_c0), EC 1.1.1.35
   H+ + NADH + 3-Oxotetradecanoyl-CoA -> NAD + (S)-3-Hydroxytetradecanoyl-CoA  (cytosol)
   Genes: DS996842_1_131

23. rxn07681 (rxn07681_c0), EC 2.3.1.16, 2.3.1.9
   Acetyl-CoA + OPC6-CoA <-> CoA + 3-Oxo-OPC8-CoA  (cytosol)
   Genes: DS996842_1_126 or DS996842_1_127

24. rxn07680 (rxn07680_c0), EC 1.1.1.35
   NAD + 3-Hydroxy-OPC8-CoA <-> H+ + NADH + 3-Oxo-OPC8-CoA  (cytosol)
   Genes: DS996842_1_131

25. rxn07685 (rxn07685_c0), EC 2.3.1.16, 2.3.1.9
   Acetyl-CoA + OPC4-CoA <-> CoA + 3-Oxo-OPC6-CoA  (cytosol)
   Genes: DS996842_1_126 or DS996842_1_127

26. rxn07684 (rxn07684_c0), EC 1.1.1.35
   NAD + 3-Hydroxy-OPC6-CoA <-> H+ + NADH + 3-Oxo-OPC6-CoA  (cytosol)
   Genes: DS996842_1_131

27. rxn07689 (rxn07689_c0), EC 2.3.1.16, 2.3.1.9
   Acetyl-CoA + (+)-7-Isojasmonic acid CoA <-> CoA + 3-Oxo-OPC4-CoA  (cytosol)
   Genes: DS996842_1_126 or DS996842_1_127

28. rxn07688 (rxn07688_c0), EC 1.1.1.35
   NAD + 3-Hydroxy-OPC4-CoA <-> H+ + NADH + 3-Oxo-OPC4-CoA  (cytosol)
   Genes: DS996842_1_131

29. rxn07727 (rxn07727_c0), EC 2.3.1.16, 2.3.1.9
   Acetyl-CoA + (4Z,7Z,10Z,13Z,16Z,19Z)-Docosahexaenoyl-CoA <-> CoA + (6Z,9Z,12Z,15Z,18Z,21Z)-3-Oxotetracosahexa-6,9,12,15,18,21-enoyl-CoA  (cytosol)
   Genes: DS996842_1_126 or DS996842_1_127

30. rxn07743 (rxn07743_c0), EC 2.3.1.16, 2.3.1.9
   Acetyl-CoA + (4Z,7Z,10Z,13Z,16Z)-Docosapentaenoyl-CoA <-> CoA + (6Z,9Z,12Z,15Z,18Z)-3-Oxotetracosapenta-6,9,12,15,18-enoyl-CoA  (cytosol)
   Genes: DS996842_1_126 or DS996842_1_127

31. 7-methyl-3-oxo-6-octenoyl-CoA:acetyl-CoA C-acyltransferase (rxn07880_c0), EC 2.3.1.16, 2.3.1.9
   CoA + 7-Methyl-3-oxo-6-octenoyl-CoA <-> Acetyl-CoA + 5-Methylhex-4-enoyl-CoA  (cytosol)
   Genes: DS996842_1_126 or DS996842_1_127

32. 3-methylcrotonyl-CoA:acetyl-CoA C-acyltransferase (rxn07884_c0), EC 2.3.1.16, 2.3.1.9
   CoA + 5-Methyl-3-oxo-4-hexenoyl-CoA <-> H+ + Acetyl-CoA + Dimethylacryloyl-CoA  (cytosol)
   Genes: DS996842_1_126 or DS996842_1_127

33. Glycerol:NADP+ oxidoreductase (rxn00765_c0), EC 1.1.1.21
   NADP + Glycerol <-> H+ + NADPH + D-Glyceraldehyde  (cytosol)
   Genes: DS996843_1_22 or DS996846_1_111

34. (R)-Mevalonate:NADP+ oxidoreductase (rxn01609_c0), EC 1.1.1.2
   NADPH + Mevaldate -> NADP + Mevalonic acid  (cytosol)
   Genes: DS996846_1_111

35. indole-3-ethanol:NADP+ oxidoreductase (rxn01939_c0), EC 1.1.1.2
   NADP + Tryptophol <-> H+ + NADPH + Indoleacetaldehyde  (cytosol)
   Genes: DS996846_1_111

36. (S)-3-Hydroxybutanoyl-CoA hydro-lyase (rxn02167_c0), EC 4.2.1.55
   (S)-3-Hydroxybutyryl-CoA <-> H2O + Crotonyl-CoA  (cytosol)
   Genes: DS996842_1_132

37. (3R)-3-Hydroxybutanoyl-CoA hydro-lyase (rxn02168_c0), EC 4.2.1.55
   (R)-3-Hydroxybutanoyl-CoA <-> H2O + Crotonyl-CoA  (cytosol)
   Genes: DS996842_1_132

38. rxn03874 (rxn03874_c0), EC 4.2.1.55
   H2O + H+ + Crotonyl-CoA <-> 3-Hydroxybutanoyl-CoA  (cytosol)
   Genes: DS996842_1_132

39. rxn02527 (rxn02527_c0), EC 1.1.1.-
   H+ + NADH + Butanal <-> NAD + n-Butanol  (cytosol)
   Genes: DS996841_1_333 or DS996846_1_111

40. rxn02528 (rxn02528_c0), EC 1.1.1.2
   H+ + NADPH + Butanal <-> NADP + n-Butanol  (cytosol)
   Genes: DS996846_1_111

41. 3alpha,7alpha,24-trihydroxy-5beta-cholestanoyl-CoA:NAD+ oxidoreductase (rxn03287_c0), EC 1.1.1.35
   NAD + 3alpha,7alpha,24-Trihydroxy-5beta-cholestanoyl-CoA <-> H+ + NADH + 3alpha,7alpha-Dihydroxy-5beta-24-oxocholestanoyl-CoA  (cytosol)
   Genes: DS996842_1_131

42. acetyl-CoA C-acyltransferase, putative / 3-ketoacyl-CoA thiolase, putative (rxn03288_c0), EC 2.3.1.16, 2.3.1.9
   CoA + 3alpha,7alpha-Dihydroxy-5beta-24-oxocholestanoyl-CoA -> Propionyl-CoA + Chenodeoxyglycocholoyl-CoA  (cytosol)
   Genes: DS996842_1_126 or DS996842_1_127

43. 3alpha,7alpha,12alpha,24-tetrahydroxy-5beta-cholestanoyl-CoA:NAD+ oxidoreductase (rxn03289_c0), EC 1.1.1.35
   NAD + 3alpha,7alpha,12alpha,24-Tetrahydroxy-5beta-cholestanoyl-CoA <-> H+ + NADH + 3alpha,7alpha,12alpha-Trihydroxy-5beta-24-oxocholestanoyl-CoA  (cytosol)
   Genes: DS996842_1_131

44. 3alpha,7alpha,12alpha,24-tetrahydroxy-5beta-cholestanoyl-CoA:NAD+ oxidoreductase (rxn15495_c0), EC 1.1.1.35
   NAD + (24R,25R)-3alpha,7alpha,12alpha,24-Tetrahydroxy-5beta-cholestan-26- oyl-CoA <-> H+ + NADH + 3alpha,7alpha,12alpha-Trihydroxy-5beta-24-oxocholestanoyl-CoA  (cytosol)
   Genes: DS996842_1_131

45. 6-Hydroxyhexanoate:NADP+ oxidoreductase (rxn03546_c0), EC 1.1.1.2
   NADP + 6-Hydroxyhexanoate <-> H+ + NADPH + 6-Oxohexanoate  (cytosol)
   Genes: DS996846_1_111

46. (3S)-3-Hydroxyacyl-CoA:NAD+ oxidoreductase (rxn03860_c0), EC 1.1.1.35
   NAD + (Hydroxymethylphenyl)succinyl-CoA <-> H+ + NADH + Benzoylsuccinyl-CoA  (cytosol)
   Genes: DS996842_1_131

47. (S)-3-hydroxyacyl-CoA:NAD+ oxidoreductase (rxn04750_c0), EC 1.1.1.35
   H+ + NADH + 3-Oxoadipyl-CoA -> NAD + (3S)-3-Hydroxyadipyl-CoA  (cytosol)
   Genes: DS996842_1_131

48. 3-hydroxy-5-methylhex-4-enoyl-CoA:NAD+ oxidoreductase (rxn07883_c0), EC 1.1.1.35
   NAD + 3-Hydroxy-5-methylhex-4-enoyl-CoA <-> H+ + NADH + 5-Methyl-3-oxo-4-hexenoyl-CoA  (cytosol)
   Genes: DS996842_1_131

49. 3-hydroxyacyl-CoA dehydrogenase (3-oxooctadecanoyl-CoA) (rxn08700_c0), EC 1.1.1.35
   NAD + (S)-3-Hydroxyoctadecanoyl-CoA -> H+ + NADH + 3-Oxostearoyl-CoA  (cytosol)
   Genes: DS996842_1_131

50. 3-ketoacyl-CoA thiolase (rxn08767_c0), EC 2.3.1.16, 2.3.1.9
   CoA + 3-Oxostearoyl-CoA -> H+ + Acetyl-CoA + Palmitoyl-CoA  (cytosol)
   Genes: DS996842_1_126 or DS996842_1_127

51. 3-Hydroxy-2-methylpropanoate:NAD+ oxidoreductase (rxn15510_c0), EC 1.1.1.35
   NAD + (2R)-3-hydroxy-2-methylpropanoate <-> H+ + NADH + (2S)-2-methyl-3-oxopropanoate  (cytosol)
   Genes: DS996842_1_131

Genes: DS996842_1_126, DS996842_1_127, DS996846_1_111, DS996843_1_22, DS996842_1_131, DS996842_1_132, DS996841_1_333, DS996842_1_129, DS996842_1_130